Amino sugar and nucleotide sugar metabolism in Homo sapiens
Subsystem of Imatm1 (ssbio/Alveolar-Macrophage), a genome-scale metabolic model of Homo sapiens. It holds 9 reactions and 18 genes.

1. chitobiose N-acetylglucosaminohydrolase, EC 3.2.1.52
   chitobiose + H2O → 2 N-acetylglucosamine  (lysosome)
   Genes: HEXB or HEXD or HEXA
   Evidence: PMID 10481922, 2423070, 6219664, 758959

2. UDP-N-acetyl-D-glucosamine 4-epimerase, EC 5.1.3.7
   UDP-N-acetyl-D-galactosamine ⇌ UDP-N-acetylglucosamine  (cytosol)
   Genes: GALE
   Evidence: PMID 11841944, 2820646, 656081

3. ATP:D-glucosamine 6-phosphotransferase, EC 2.7.1.1
   ATP + glucosamine → ADP + glucosamine-6-phosphate + H+  (cytosol)
   Genes: GCK or HKDC1 or HK1 or HK2 or HK3
   Evidence: PMID 16906315, 7061426, 7150652, 8717435

4. D-glucosamine-6-phosphate aminohydrolase (ketol isomerizing), EC 3.5.99.6
   glucosamine-6-phosphate + H2O → fructose-6-phosphate + H+ + NH3  (cytosol)
   Genes: GNPDA1 or GNPDA2
   Evidence: PMID 10481053, 12965206, 14484386, 7577655

5. ATP:N-acetyl-D-glucosamine 6-phosphotransferase, EC 2.7.1.59
   ATP + N-acetylglucosamine → ADP + H+ + N-acetylglucosamine-6-phosphate  (cytosol)
   Genes: NAGK
   Evidence: PMID 10824116, 9523722

6. N-Acetyl-D-glucosamine-6-phosphate amidohydrolase, EC 3.5.1.25
   H2O + N-acetylglucosamine-6-phosphate → acetate + glucosamine-6-phosphate  (cytosol)
   Genes: AMDHD2 or CEMP1

7. MAR04631, EC 5.4.2.3
   N-acetylglucosamine-6-phosphate → N-acetylglucosamine-1-phosphate  (cytosol)
   Genes: PGM3
   Evidence: PMID 11004509, 1149741

8. MAR04158, EC 2.7.7.23
   H+ + N-acetylglucosamine-1-phosphate + UTP → PPi + UDP-N-acetylglucosamine  (cytosol)
   Genes: UAP1 or UAP1L1
   Evidence: PMID 6303311

9. CTP:N-acetylneuraminate cytidylyltransferase, EC 2.7.7.43
   CTP + N-acetylneuraminate → CMP-N-acetylneuraminate + PPi  (nucleus)
   Genes: CMAS
   Evidence: PMID 6084482, 9689047